AGORA2 Bacteroides uniformis CL03T00C23: Lysine metabolism
Organism: Bacteroides uniformis CL03T00C23
13 reactions and 15 genes.

1. Lysine biosynthesis AAA pathway 2/AcetylCoA to Lysine
   N2-Acetyl-L-aminoadipyl-delta-phosphate + NADPH → N2-Acetyl-L-aminoadipate semialdehyde + NADP+ + phosphate  (cytosol)
   Genes: HMPREF1072_RS09055 or WP_005834698.1

2. N2-(D-1-carboxylethyl)-L-lysine:NADP+ oxidoreductase (L-lysine-forming)
   H2O + Lysopine + NADP+ ⇌ H+ + L-lysine + NADPH + Pyruvate  (cytosol)
   Genes: HMPREF1072_RS09415 or WP_005834777.1

3. Lysine 2,3-aminomutase (EC 5.4.3.2)
   L-lysine ⇌ (3S)-3,6-Diaminohexanoate  (cytosol)
   Genes: HMPREF1072_RS13665

4. lysine decarboxylase, EC 4.1.1.18
   H+ + L-lysine → 1,5-Diaminopentane + CO2  (cytosol)
   Genes: speA [WP_005825878.1]

5. 4-hydroxy-tetrahydrodipicolinate synthase
   L-Aspartate 4-semialdehyde + Pyruvate ⇌ 4-hydroxy-tetrahydrodipicolinate + H2O + H+  (cytosol)
   Genes: 997889.3.3729.peg or 997889.3.3987.peg

6. 4-hydroxy-tetrahydrodipicolinate reductase
   4-hydroxy-tetrahydrodipicolinate + H+ + NADH ⇌ H2O + NAD+ + 2,3,4,5-Tetrahydrodipicolinate  (cytosol)
   Genes: 997889.3.1250.peg

7. L,L-diaminopimelate aminotransferase, EC 2.6.1.83
   LL-2,6-Diaminoheptanedioate + 2-Oxoglutarate ⇌ L-glutamate + H2O + H+ + 2,3,4,5-Tetrahydrodipicolinate  (cytosol)
   Genes: HMPREF1072_RS19735

8. N6-(L-1,3-Dicarboxypropyl)-L-lysine:NAD+ oxidoreductase
   H2O + NAD+ + L-saccharopinate(1-) ⇌ L-allysine + L-glutamate + H+ + NADH  (cytosol)
   Genes: QWU49_RS17750 [WP_005831761.1]

9. 2,5-Diaminohexanoate:NADP+ oxidoreductase (deaminating)
   2,5-Diaminohexanoate + H2O + NADP+ ⇌ 2-Amino-5-oxohexanoate + H+ + NADPH + Ammonium  (cytosol)
   Genes: QWU49_RS18575 [WP_005826990.1]

10. 2,5-Diaminohexanoate:NAD+ oxidoreductase (deaminating)
   2,5-Diaminohexanoate + H2O + NAD+ ⇌ 2-Amino-5-oxohexanoate + H+ + NADH + Ammonium  (cytosol)
   Genes: QWU49_RS18575 [WP_005826990.1]

11. N-acetyl-L,L-diaminopimelate deacetylase, EC 3.5.1.47
   H2O + N6-Acetyl-LL-2,6-diaminoheptanedioate ⇌ LL-2,6-Diaminoheptanedioate + Acetate  (cytosol)
   Genes: 997889.3.4097_17.peg

12. diaminopimelate epimerase, EC 5.1.1.7
   LL-2,6-Diaminoheptanedioate ⇌ meso-2,6-Diaminoheptanedioate  (cytosol)
   Genes: 997889.3.646.peg

13. L-2-Amino-6-oxopimelate conversion to 2,3,4,5-Tetrahydrodipicolinate (spontaneous)
   L-2-Amino-6-oxopimelate → H2O + H+ + 2,3,4,5-Tetrahydrodipicolinate  (cytosol)
   Genes: 997889.3.4098_12.peg

Genes: HMPREF1072_RS19735, 997889.3.1250.peg, 997889.3.3729.peg, 997889.3.3987.peg, HMPREF1072_RS09055, WP_005834698.1, HMPREF1072_RS09415, WP_005834777.1, QWU49_RS18575, 997889.3.4097_17.peg, 997889.3.646.peg, 997889.3.4098_12.peg, HMPREF1072_RS13665, speA, QWU49_RS17750